# RNA degradation - Fusobacterium vincentii 3_1_27
KEGG pathway fnt03018
Organism: Fusobacterium vincentii 3_1_27 (Prokaryotes > Bacteria > Fusobacteriota > Fusobacterium)
Projected from a reference pathway through KEGG orthologs, so not all of it need apply to this organism.
Only part of this genome's gene assignments is listed here.
Class: Genetic Information Processing > Folding, sorting and degradation

Genes
  HMPREF0405_01870: 6-phosphofructokinase [K00850; EC 2.7.1.11]
  HMPREF0405_00094: polyribonucleotide nucleotidyltransferase [K00962; EC 2.7.7.8]
  HMPREF0405_01231: transcription termination factor Rho [K03628]
  HMPREF0405_01149: ATP-dependent DNA helicase RecQ [K03654; EC 5.6.2.4]
  HMPREF0405_00013: chaperone dnaK [K04043]
  HMPREF0405_01096: chaperonin [K04077; EC 5.6.1.7]
  HMPREF0405_02137: hypothetical protein [K05592; EC 5.6.2.7]
  HMPREF0405_01125: ribonuclease R [K12573; EC 3.1.13.1]
